One subsystem of phaeogem Thalassiosira pseudonana, a genome-scale metabolic model of Thalassiosira pseudonana: 3 reactions and 16 genes.

1. Q-cycle
   a plastoquinol [cytosol] + 2 an oxidized plastocyanin [cytosol] + 2 H+ [extracellular] → a plastoquinone [cytosol] + 2 a reduced plastocyanin [cytosol] + 4 H+ [cytosol]
   Genes: (THAPSDRAFT_38231 and THAPSDRAFT_270229) or (THAPSDRAFT_bd467) or (THAPSDRAFT_bd573) or (THAPSDRAFT_bd466) or (THAPSDRAFT_32914)

2. succinate dehydrogenase flavoprotein subunit
   succinate [extracellular] + a plastoquinone [cytosol] → fumarate [extracellular] + a plastoquinol [cytosol]
   Genes: (THAPSDRAFT_32945) or (THAPSDRAFT_42475) or (THAPSDRAFT_270145) or (THAPSDRAFT_9849) or (THAPSDRAFT_269017)

3. RXN1YI0-22
   4 a reduced plastocyanin [cytosol] + dioxygen [extracellular] + 8 H+ [extracellular] → 4 H+ [cytosol] + 4 an oxidized plastocyanin [cytosol] + 2 H2O [extracellular]
   Genes: (THAPSDRAFT_11756) or (THAPSDRAFT_35982) or (THAPSDRAFT_31113) or (THAPSDRAFT_23960) or (THAPSDRAFT_21749)

Subsystem: succinate to cytochrome c oxidase via plastocyanin